ABC transporters - Cronobacter sakazakii ATCC BAA-894
KEGG pathway esa02010
Organism: Cronobacter sakazakii ATCC BAA-894 (Prokaryotes > Bacteria > Enterobacteria > Cronobacter)
Derived from the reference map by orthology, which does not show that the pathway is active here.
Class: Environmental Information Processing > Membrane transport

The ATP-binding cassette (ABC) transporters form one of the largest known protein families, and are widespread in bacteria, archaea, and eukaryotes. They couple ATP hydrolysis to active transport of a wide variety of substrates such as ions, sugars, lipids, sterols, peptides, proteins, and drugs. The structure of a prokaryotic ABC transporter usually consists of three components; typically two integral membrane proteins each having six transmembrane segments, two peripheral proteins that bind and hydrolyze ATP, and a periplasmic (or lipoprotein) substrate-binding protein. Many of the genes for the three components form operons as in fact observed in many bacterial and archaeal genomes. On the other hand, in a typical eukaryotic ABC transporter, the membrane spanning protein and the ATP-binding protein are fused, forming a multi-domain protein with the membrane-spanning domain (MSD) and the nucleotide-binding domain (NBD).

[Interactions and regulation (reference wiring, genes placed by orthology)]
* Key: -> activation, -| inhibition, => induced expression, =| repressed expression, --- binding, -+- dissociation, ..> indirect effect, -/- lost interaction, ... state change.
* Sulfate/Thiosulfate is linked to the complex of ESA_00825 [cysA] + ESA_00824 [cysW] + ESA_00823 [cysU] + ESA_00822 [cysP] (relation type not given)
* Orthophosphate is linked to the complex of ESA_03994 [pstB] + ESA_03995 [pstA] + ESA_03996 [pstC] + ESA_03997 [pstS] (relation type not given)
* Nitrate/Nitrite/Cyanate is linked to the complex of ESA_01512 [nrtC] + ESA_01511 [nrtB] + ESA_01510 [nrtA] (relation type not given)
* L-Lysine/L-Arginine/L-Ornithine is linked to the complex of ESA_00906 [argT] + ESA_00908 [hisQ] + ESA_00910 [hisM] + ESA_00911 [hisP] (relation type not given)
* L-Glutamine is linked to the complex of ESA_02531 [glnQ] + ESA_02530 [glnP] + ESA_02529 [glnH] (relation type not given)
* L-Histidine is linked to the complex of ESA_00911 [hisP] + ESA_00908 [hisQ] + ESA_00910 [hisM] + ESA_00907 [hisJ] (relation type not given)
* Capsular polysaccharide is linked to the complex of ESA_03359 [kpsM] + ESA_03358 [kpsT] + ESA_03349 [kpsE] (relation type not given)
* Taurine is linked to the complex of ESA_02941 [tauB] + ESA_02940 [tauC] + ESA_02942 [tauA] (relation type not given)
* Alkanesulfonate is linked to the complex of ESA_02407 [ssuB]/ESA_01881 [ssuB] + ESA_02406 [ssuC]/ESA_01883 [ssuC] + ESA_02404 [ssuA]/ESA_01879 [ssuA] (relation type not given)
* L-Arginine is linked to the complex of ESA_02472 [artP] + ESA_02474 [artQ] + ESA_02475 [artM] + ESA_02473 [artI] + ESA_02477 [artJ] (relation type not given)
* L-Glutamate/L-Aspartate is linked to the complex of ESA_02684 [gltL] + ESA_02682 [gltJ] + ESA_02683 [gltK] + ESA_02680 [gltI] (relation type not given)
* Spermidine/Putrescine is linked to the complex of ESA_02220 [potA] + ESA_02222 [potB] + ESA_02223 [potC] + ESA_02224 [potD] (relation type not given)
* Thiamine is linked to the complex of ESA_03273 [thiQ] + ESA_03272 [thiP] + ESA_03271 [thiB] (relation type not given)
* Molybdate is linked to the complex of ESA_02584 [modF] + ESA_02579 [modC] + ESA_02580 [modB] + ESA_02581 [modA]/ESA_pESA3p05451 [modA] (relation type not given)
* L-Cystine is linked to the complex of ESA_01306 [tcyC] + ESA_01305 [tcyB] + ESA_01302 [tcyA] (relation type not given)
* L-Amino acid is linked to the complex of ESA_03662 [aapP] + ESA_03661 [aapM] + ESA_03660 [aapQ] + ESA_03659 [aapJ] (relation type not given)
* Lipoprotein is linked to the complex of ESA_02228 [lolD] + ESA_02227 [lolC_E_F]/ESA_02229 [lolC_E_F] (relation type not given)
* Putrescine is linked to the complex of ESA_02480 [potI] + ESA_02482 [potG] + ESA_02483 [potF] + ESA_02481 [potH] (relation type not given)
* Lipopolysaccharide is linked to the complex of ESA_03594 [lptB] + ESA_03443 [lptG] + ESA_03444 [lptF]/ESA_03463 [lptF] (relation type not given)
* Heme is linked to the complex of ESA_00868 [ccmA] + ESA_00870 [ccmB] + ESA_00871 [ccmC] (relation type not given)
* Maltose/Maltodextrin is linked to the complex of ESA_00082 [malK] group (ESA_00082 [malK], ESA_02711 [malK], ESA_03422 [malK], ESA_01650 [msmX]) + ESA_00079 [malG] + ESA_00080 [malF] + ESA_00081 [malE] (relation type not given)
* Betaine/Choline/L-Proline is linked to the complex of ESA_00589 [proV] + ESA_00588 [proW] + ESA_00587 [proX] (relation type not given)
* Betaine/Choline/L-Proline is linked to the complex of ESA_01738 [opuA]/ESA_01110 [opuA] + ESA_01109 [opuBD] group (ESA_01109 [opuBD], ESA_01111 [opuBD], ESA_01739 [opuBD], ESA_01741 [opuBD]) + ESA_01108 [opuC]/ESA_01740 [opuC] (relation type not given)
* Galactose oligosaccharide/Cyclomaltodextrin/Maltodextrin is linked to the complex of ESA_00082 [malK] group + ESA_03419 [ganQ] + ESA_03420 [ganP] + ESA_03421 [cycB] (relation type not given)
* L-Valine/L-Leucine/L-Isoleucine is linked to the complex of ESA_04287 [livF] + ESA_04286 [livG] + ESA_04285 [livM] + ESA_04284 [livH] + ESA_04281 [livK] (relation type not given)
* Melibiose/Raffinose/Isomaltotriose is linked to ESA_01650 [msmX] (relation type not given)
* Mannitol/D-Sorbitol is linked to ESA_00082 [malK] group (relation type not given)
* D-Methionine is linked to the complex of ESA_02972 [metN]/ESA_03139 [metN]/ESA_02818 [metN] + ESA_03140 [metI]/ESA_02971 [metI]/ESA_02819 [metI] + ESA_03141 [metQ]/ESA_02970 [metQ]/ESA_02817 [metQ] (relation type not given)
* Urea is linked to the complex of ESA_01774 [urtE]/ESA_02568 [urtE] + ESA_01773 [urtD] + ESA_01772 [urtC] + ESA_01771 [urtB] + ESA_01770 [urtA] (relation type not given)
* Sucrose/Maltose/alpha,alpha-Trehalose is linked to ESA_01650 [msmX] (relation type not given)
* Pectate/D-Galacturonate is linked to the complex of ESA_00454 [togA] + ESA_00456 [togN] + ESA_00457 [togM] + ESA_00453 [togB] (relation type not given)
* Oligopeptide is linked to the complex of ESA_01545 [oppF] + ESA_01544 [oppD] + ESA_01543 [oppC] + ESA_01542 [oppB] + ESA_01541 [oppA]/ESA_01658 [oppA]/ESA_02378 [oppA] (relation type not given)
* Dipeptide/Heme/5-Aminolevulinate is linked to the complex of ESA_04197 [dppF] + ESA_04196 [dppD] + ESA_04195 [dppC] + ESA_04194 [dppB] + ESA_04193 [dppA]/ESA_02998 [dppA]/ESA_01906 [dppA] (relation type not given)
* alpha,alpha-Trehalose/Maltose is linked to the complex of ESA_00082 [malK]/ESA_02711 [malK]/ESA_03422 [malK] + ESA_02712 [thuG] + ESA_02713 [thuF] + ESA_02714 [thuE] (relation type not given)
* Glutathione is linked to the complex of ESA_02507 [gsiA] + ESA_02504 [gsiD] + ESA_02505 [gsiC] + ESA_02506 [gsiB] (relation type not given)
* Cellobiose is linked to ESA_01650 [msmX] (relation type not given)
* alpha-1,5-L-Arabinobiose/alpha-1,5-L-Arabinotriose/alpha-1,5-L-Arabinotetraose is linked to ESA_01650 [msmX] (relation type not given)
* Chitobiose is linked to ESA_01650 [msmX] (relation type not given)
* Phospholipid is linked to the complex of ESA_03588 [mlaF] + ESA_03587 [mlaE] + ESA_03585 [mlaC] + ESA_03586 [mlaD] + ESA_03584 [mlaB] (relation type not given)
* Vitamin B12 is linked to the complex of ESA_02111 [btuD] + ESA_02113 [btuC] + ESA_03182 [btuF] (relation type not given)
* Coelichelin/Fe-enterobactin is linked to the complex of ESA_00795 [fepB] + ESA_00793 [fepD] + ESA_00791 [fepC] + ESA_00792 [fepG] (relation type not given)
* Fe(III)hydroxamate is linked to the complex of ESA_03188 [fhuD] + ESA_03187 [fhuB] + ESA_03189 [fhuC] (relation type not given)
* D-Glucose/D-Mannose is linked to ESA_01650 [msmX] (relation type not given)
* Zinc cation is linked to the complex of ESA_01383 [znuC] + ESA_01382 [znuB] + ESA_01384 [znuA] (relation type not given)
* L-Arabinose is linked to the complex of ESA_01331 [araG] + ESA_01333 [araH] + ESA_01330 [araF] (relation type not given)
* Methyl beta-D-galactoside is linked to the complex of ESA_01089 [mglA] + ESA_01090 [mglC] + ESA_01088 [mglB] (relation type not given)
* D-Xylose is linked to the complex of ESA_04160 [xylG] + ESA_04159 [xylH] + ESA_04161 [xylF] (relation type not given)
* AI-2/D-Ribose/D-Xylose is linked to the complex of ESA_04023 [rbsA] + ESA_04024 [rbsC] + ESA_04025 [rbsB] (relation type not given)
* D-Galactofuranose is linked to the complex of ESA_00234 [ytfQ] + ESA_00235 [ytfR] + ESA_00238 [ytfT]/ESA_00237 [ytfT] (relation type not given)
* sn-Glycerol 3-phosphate is linked to the complex of ESA_04293 [ugpC] + ESA_04292 [ugpE] + ESA_04291 [ugpA] + ESA_04290 [ugpB] (relation type not given)

[Genes]
* ESA_00822: hypothetical protein [K02048]
* ESA_04128: hypothetical protein [K23163]
* ESA_00823: hypothetical protein [K02046]
* ESA_00824: hypothetical protein [K02047]
* ESA_00825: hypothetical protein [K02045; EC 7.3.2.3]
* ESA_01510: hypothetical protein [K15576]
* ESA_01511: hypothetical protein [K15577]
* ESA_01512: hypothetical protein [K15578; EC 7.3.2.4]
* ESA_02942: hypothetical protein [K15551]
* ESA_02940: hypothetical protein [K15552]
* ESA_02941: hypothetical protein [K10831; EC 7.6.2.7]
* ESA_02404: hypothetical protein [K15553]
* ESA_01879: hypothetical protein [K15553]
* ESA_02406: hypothetical protein [K15554]
* ESA_01883: hypothetical protein [K15554]
* ESA_02407: hypothetical protein [K15555; EC 7.6.2.14]
* ESA_01881: hypothetical protein [K15555; EC 7.6.2.14]
* ESA_02581: hypothetical protein [K02020]
* ESA_pESA3p05451: hypothetical protein [K02020]
* ESA_02580: hypothetical protein [K02018]
* ESA_02579: hypothetical protein [K02017; EC 7.3.2.5]
* ESA_02584: hypothetical protein [K05776]
* ESA_03271: hypothetical protein [K02064]
* ESA_03272: hypothetical protein [K02063]
* ESA_03273: hypothetical protein [K02062; EC 7.6.2.15]
* ESA_02224: hypothetical protein [K11069]
* ESA_02223: hypothetical protein [K11070]
* ESA_02222: hypothetical protein [K11071]
* ESA_02220: hypothetical protein [K11072; EC 7.6.2.11]
* ESA_02483: hypothetical protein [K11073]
* ESA_02480: hypothetical protein [K11074]
* ESA_02481: hypothetical protein [K11075]
* ESA_02482: hypothetical protein [K11076; EC 7.6.2.16]
* ESA_00587: hypothetical protein [K02002]
* ESA_00588: hypothetical protein [K02001]
* ESA_00589: hypothetical protein [K02000; EC 7.6.2.9]
* ESA_01108: hypothetical protein [K05845]
* ESA_01740: hypothetical protein [K05845]
* ESA_01109: hypothetical protein [K05846]
* ESA_01111: hypothetical protein [K05846]
* ESA_01739: hypothetical protein [K05846]
* ESA_01741: hypothetical protein [K05846]
* ESA_01738: hypothetical protein [K05847; EC 7.6.2.9]
* ESA_01110: hypothetical protein [K05847; EC 7.6.2.9]
* ESA_00081: hypothetical protein [K10108]
* ESA_00080: hypothetical protein [K10109]
* ESA_00079: hypothetical protein [K10110]
* ESA_00082: hypothetical protein [K10111; EC 7.5.2.-]
* ESA_02711: hypothetical protein [K10111; EC 7.5.2.-]
* ESA_03422: hypothetical protein [K10111; EC 7.5.2.-]
* ESA_01650: hypothetical protein [K10112; EC 7.5.2.-]
* ESA_03421: hypothetical protein [K15770]
* ESA_03420: hypothetical protein [K15771]
* ESA_03419: hypothetical protein [K15772]
* ESA_00453: hypothetical protein [K10192]
* ESA_00457: hypothetical protein [K10193]
* ESA_00456: hypothetical protein [K10194]
* ESA_00454: hypothetical protein [K10195]
* ESA_02714: hypothetical protein [K10236]
* ESA_02713: hypothetical protein [K10237]
* ESA_02712: hypothetical protein [K10238]
* ESA_03585: hypothetical protein [K07323]
* ESA_03586: hypothetical protein [K02067]
* ESA_03587: hypothetical protein [K02066]
* ESA_03584: hypothetical protein [K07122]
* ESA_03588: hypothetical protein [K02065]
* ESA_04025: hypothetical protein [K10439]
* ESA_04024: hypothetical protein [K10440]
* ESA_04023: hypothetical protein [K10441; EC 7.5.2.7]
* ESA_04022: hypothetical protein [K06726; EC 5.4.99.62]
* ESA_01330: hypothetical protein [K10537]
* ESA_01333: hypothetical protein [K10538]
* ESA_01331: hypothetical protein [K10539; EC 7.5.2.12]
* ESA_00234: hypothetical protein [K23508]
* ESA_00238: hypothetical protein [K23509]
* ESA_00237: hypothetical protein [K23509]
* ESA_00235: hypothetical protein [K10820; EC 7.5.2.9]
* ESA_01088: hypothetical protein [K10540]
* ESA_01090: hypothetical protein [K10541]
* ESA_01089: hypothetical protein [K10542; EC 7.5.2.11]
* ESA_04161: hypothetical protein [K10543]
* ESA_04159: hypothetical protein [K10544]
* ESA_04160: hypothetical protein [K10545; EC 7.5.2.10]
* ESA_04290: hypothetical protein [K05813]
* ESA_04291: hypothetical protein [K05814]
* ESA_04292: hypothetical protein [K05815]
* ESA_04293: hypothetical protein [K05816; EC 7.6.2.10]
* ESA_03997: hypothetical protein [K02040]
* ESA_03996: hypothetical protein [K02037]
* ESA_03995: hypothetical protein [K02038]
* ESA_03994: hypothetical protein [K02036; EC 7.3.2.1]
* ESA_00906: hypothetical protein [K10013]
* ESA_00910: hypothetical protein [K10015]
* ESA_00908: hypothetical protein [K10016]
* ESA_00911: hypothetical protein [K10017; EC 7.4.2.1]
* ESA_00907: hypothetical protein [K10014]
* ESA_02529: hypothetical protein [K10036]
* ESA_02530: hypothetical protein [K10037]
* ESA_02531: hypothetical protein [K10038; EC 7.4.2.1]
* ESA_02477: hypothetical protein [K09996]
* ESA_02473: hypothetical protein [K09997]
* ESA_02475: hypothetical protein [K09998]
* ESA_02474: hypothetical protein [K09999]
* ESA_02472: hypothetical protein [K10000; EC 7.4.2.1]
* ESA_02680: hypothetical protein [K10001]
* ESA_02683: hypothetical protein [K10002]
* ESA_02682: hypothetical protein [K10003]
* ESA_02684: hypothetical protein [K10004; EC 7.4.2.1]
* ESA_03659: hypothetical protein [K09969]
* ESA_03660: hypothetical protein [K09970]
* ESA_03661: hypothetical protein [K09971]
* ESA_03662: hypothetical protein [K09972; EC 7.4.2.1]
* ESA_01302: hypothetical protein [K02424]
* ESA_01305: hypothetical protein [K10009]
* ESA_01306: hypothetical protein [K10010; EC 7.4.2.1]
* ESA_04281: hypothetical protein [K01999]
* ESA_04284: hypothetical protein [K01997]
* ESA_04285: hypothetical protein [K01998]
* ESA_04286: hypothetical protein [K01995]
* ESA_04287: hypothetical protein [K01996]
* ESA_03141: hypothetical protein [K02073]
* ESA_02970: hypothetical protein [K02073]
* ESA_02817: hypothetical protein [K02073]
* ESA_03140: hypothetical protein [K02072]
* ESA_02971: hypothetical protein [K02072]
* ESA_02819: hypothetical protein [K02072]
* ESA_02972: hypothetical protein [K02071]
* ESA_03139: hypothetical protein [K02071]
* ESA_02818: hypothetical protein [K02071]
* ESA_01770: hypothetical protein [K11959]
* ESA_01771: hypothetical protein [K11960]
* ESA_01772: hypothetical protein [K11961]
* ESA_01773: hypothetical protein [K11962]
* ESA_01774: hypothetical protein [K11963]
* ESA_02568: hypothetical protein [K11963]
* ESA_01541: hypothetical protein [K15580]
* ESA_01658: hypothetical protein [K15580]
* ESA_02378: hypothetical protein [K15580]
* ESA_01542: hypothetical protein [K15581]
* ESA_01543: hypothetical protein [K15582]
* ESA_01544: hypothetical protein [K15583]
* ESA_01545: hypothetical protein [K10823]
* ESA_04193: hypothetical protein [K12368]
* ESA_02998: hypothetical protein [K12368]
* ESA_01906: hypothetical protein [K12368]
* ESA_04194: hypothetical protein [K12369]
* ESA_04195: hypothetical protein [K12370]
* ESA_04196: hypothetical protein [K12371]
* ESA_04197: hypothetical protein [K12372]
* ESA_01596: hypothetical protein [K19226]
* ESA_01595: hypothetical protein [K19227]
* ESA_01594: hypothetical protein [K19228]
* ESA_01593: hypothetical protein [K19229]
* ESA_01592: hypothetical protein [K19230]
* ESA_02506: hypothetical protein [K13889]
* ESA_02505: hypothetical protein [K13890]
* ESA_02504: hypothetical protein [K13891]
* ESA_02507: hypothetical protein [K13892]
* ESA_01060: hypothetical protein [K13893]
* ESA_01059: hypothetical protein [K13894]
* ESA_01058: hypothetical protein [K13895]
* ESA_01057: hypothetical protein [K13896]
* ESA_00795: hypothetical protein [K23185]
* ESA_00793: hypothetical protein [K23186]
* ESA_00792: hypothetical protein [K23187]
* ESA_00791: hypothetical protein [K23188; EC 7.2.2.17, 7.2.2.-]
* ESA_03188: hypothetical protein [K23227]
* ESA_03187: hypothetical protein [K23228]
* ESA_03189: hypothetical protein [K10829; EC 7.2.2.16]
* ESA_03182: hypothetical protein [K06858]
* ESA_02113: hypothetical protein [K06073]
* ESA_02111: hypothetical protein [K06074; EC 7.6.2.8]
* ESA_01384: hypothetical protein [K09815]
* ESA_01382: hypothetical protein [K09816]
* ESA_01383: hypothetical protein [K09817; EC 7.2.2.20]
* ESA_03349: hypothetical protein [K10107]
* ESA_03359: hypothetical protein [K09688]
* ESA_03358: hypothetical protein [K09689; EC 7.6.2.12]
* ESA_02227: hypothetical protein [K09808]
* ESA_02229: hypothetical protein [K09808]
* ESA_02228: hypothetical protein [K09810; EC 7.6.2.-]
* ESA_00872: hypothetical protein [K02196]
* ESA_00871: hypothetical protein [K02195]
* ESA_00870: hypothetical protein [K02194]
* ESA_00868: hypothetical protein [K02193; EC 7.6.2.5]
* ESA_03444: hypothetical protein [K07091]
* ESA_03463: hypothetical protein [K07091]
* ESA_03443: hypothetical protein [K11720]
* ESA_03594: hypothetical protein [K06861; EC 7.5.2.5]
* ESA_04275: hypothetical protein [K09811]
* ESA_04274: hypothetical protein [K09812]
* ESA_02430: hypothetical protein [K11085; EC 7.5.2.6]
* ESA_02845: hypothetical protein [K18889]
* ESA_02844: hypothetical protein [K18890]
* ESA_02453: hypothetical protein [K16012]
* ESA_02452: hypothetical protein [K16013]
* ESA_02459: hypothetical protein [K05685; EC 7.6.2.-]
* ESA_00978: hypothetical protein [K06159]
